One subsystem of VYCS01-draft (chinnyy/Gapseq_sponge_MAGs), a genome-scale metabolic model of an organism or community that the file does not name: 66 reactions and 5 genes.

1. (S)-3-Hydroxybutanoyl-CoA:NAD+ oxidoreductase, EC 1.1.1.35
   NAD + (S)-3-Hydroxybutyryl-CoA <=> H+ + NADH + Acetoacetyl-CoA  (cytosol)
   Genes: contig_1_990876_989896

2. 3-Hydroxypropionyl-CoA hydro-lyase, EC 4.2.1.17
   3-Hydroxypropanoyl-CoA <=> H2O + Acrylyl-CoA  (cytosol)
   Genes: contig_1_990876_989896 and contig_1_1255121_1254363

3. (S)-3-Hydroxybutanoyl-CoA 3-epimerase, EC 5.1.2.3
   (S)-3-Hydroxybutyryl-CoA <=> (R)-3-Hydroxybutanoyl-CoA  (cytosol)
   Genes: contig_1_990876_989896

4. 3-cis-Dodecenoyl-CoA delta3-cis-delta2-trans-isomerase, EC 5.3.3.8
   (3Z)-Dodecenoyl-CoA <=> H+ + (2E)-Dodecenoyl-CoA  (cytosol)
   Genes: contig_1_990876_989896

5. (S)-3-Hydroxydodecanoyl-CoA hydro-lyase, EC 4.2.1.17
   (S)-3-Hydroxydodecanoyl-CoA <=> H2O + (2E)-Dodecenoyl-CoA  (cytosol)
   Genes: contig_1_990876_989896 and contig_1_1255121_1254363

6. 3-Hydroxyisopentyl-CoA hydro-lyase, EC 4.2.1.17
   3-Hydroxyisovaleryl-CoA <=> H+ + H2O + Dimethylacryloyl-CoA  (cytosol)
   Genes: contig_1_990876_989896 and contig_1_1255121_1254363

7. 3-methylcrotonyl-CoA:acetyl-CoA C-acyltransferase, EC 2.3.1.16
   CoA + 5-Methyl-3-oxo-4-hexenoyl-CoA <=> H+ + Acetyl-CoA + Dimethylacryloyl-CoA  (cytosol)
   Genes: contig_1_602206_603249 or contig_1_602161_602661

8. acetyl-CoA:propanoyl-CoA 2-C-acetyltransferase, EC 2.3.1.16
   Acetyl-CoA + Propionyl-CoA <=> CoA + 2-Methylacetoacetyl-CoA  (cytosol)
   Genes: contig_1_602206_603249 or contig_1_602161_602661

9. butanoyl-CoA:acetyl-CoA C-butanoyltransferase, EC 2.3.1.16
   Acetyl-CoA + Butyryl-CoA <=> CoA + 3-Oxohexanoyl-CoA  (cytosol)
   Genes: contig_1_602206_603249 or contig_1_602161_602661

10. (S)-Hydroxyhexanoyl-CoA:NAD+ oxidoreductase, EC 1.1.1.35
   NAD + (S)-Hydroxyhexanoyl-CoA <=> H+ + NADH + 3-Oxohexanoyl-CoA  (cytosol)
   Genes: contig_1_990876_989896

11. Octanoyl-CoA:acetyl-CoA C-acyltransferase, EC 2.3.1.16
   Acetyl-CoA + Octanoyl-CoA <=> CoA + 3-Oxodecanoyl-CoA  (cytosol)
   Genes: contig_1_602206_603249 or contig_1_602161_602661

12. (S)-Hydroxydecanoyl-CoA:NAD+ oxidoreductase, EC 1.1.1.35
   NAD + (S)-Hydroxydecanoyl-CoA <=> H+ + NADH + 3-Oxodecanoyl-CoA  (cytosol)
   Genes: contig_1_990876_989896

13. myristoyl-CoA:acetylCoA C-myristoyltransferase, EC 2.3.1.16
   Acetyl-CoA + Myristoyl-CoA <=> CoA + 3-Oxopalmitoyl-CoA  (cytosol)
   Genes: contig_1_602206_603249 or contig_1_602161_602661

14. (S)-3-Hydroxyhexadecanoyl-CoA:NAD+ oxidoreductase, EC 1.1.1.35
   NAD + (S)-3-Hydroxyhexadecanoyl-CoA <=> H+ + NADH + 3-Oxopalmitoyl-CoA  (cytosol)
   Genes: contig_1_990876_989896

15. Decanoyl-CoA:acetyl-CoA C-acyltransferase, EC 2.3.1.16
   Acetyl-CoA + Decanoyl-CoA <=> CoA + 3-Oxododecanoyl-CoA  (cytosol)
   Genes: contig_1_602206_603249 or contig_1_602161_602661

16. (S)-3-Hydroxydodecanoyl-CoA:NAD+ oxidoreductase, EC 1.1.1.35
   NAD + (S)-3-Hydroxydodecanoyl-CoA <=> H+ + NADH + 3-Oxododecanoyl-CoA  (cytosol)
   Genes: contig_1_990876_989896

17. Hexanoyl-CoA:acetyl-CoA C-acyltransferase, EC 2.3.1.16
   Acetyl-CoA + Hexanoyl-CoA <=> CoA + 3-Oxooctanoyl-CoA  (cytosol)
   Genes: contig_1_602206_603249 or contig_1_602161_602661

18. (S)-Hydroxyoctanoyl-CoA:NAD+ oxidoreductase, EC 1.1.1.35
   NAD + (S)-Hydroxyoctanoyl-CoA <=> H+ + NADH + 3-Oxooctanoyl-CoA  (cytosol)
   Genes: contig_1_990876_989896

19. rxn03796, EC 2.3.1.16
   CoA + Benzoyl acetyl-CoA <=> H+ + Acetyl-CoA + Benzoyl-CoA  (cytosol)
   Genes: contig_1_602206_603249 or contig_1_602161_602661

20. Acyl-CoA:acetyl-CoA C-acyltransferase, EC 2.3.1.16
   Acetyl-CoA + Acyl-CoA <=> CoA + 3-Oxoacyl-CoA  (cytosol)
   Genes: contig_1_602206_603249 or contig_1_602161_602661

21. (3S)-3-Hydroxyacyl-CoA:NAD+ oxidoreductase, EC 1.1.1.35
   NAD + (S)-3-Hydroxyacyl-CoA <=> H+ + NADH + 3-Oxoacyl-CoA  (cytosol)
   Genes: contig_1_990876_989896

22. Lauroyl-CoA:acetyl-CoA C-acyltransferase, EC 2.3.1.16
   Acetyl-CoA + Lauroyl-CoA <=> CoA + 3-Oxotetradecanoyl-CoA  (cytosol)
   Genes: contig_1_602206_603249 or contig_1_602161_602661

23. (S)-3-Hydroxytetradecanoyl-CoA:NAD+ oxidoreductase, EC 1.1.1.35
   H+ + NADH + 3-Oxotetradecanoyl-CoA => NAD + (S)-3-Hydroxytetradecanoyl-CoA  (cytosol)
   Genes: contig_1_990876_989896

24. (S)-3-Hydroxytetradecanoyl-CoA hydro-lyase, EC 4.2.1.17
   (S)-3-Hydroxytetradecanoyl-CoA <=> H2O + (2E)-Tetradecenoyl-CoA  (cytosol)
   Genes: contig_1_990876_989896 and contig_1_1255121_1254363

25. rxn07681, EC 2.3.1.16
   Acetyl-CoA + OPC6-CoA <=> CoA + 3-Oxo-OPC8-CoA  (cytosol)
   Genes: contig_1_602206_603249 or contig_1_602161_602661

26. rxn07680, EC 1.1.1.35
   NAD + 3-Hydroxy-OPC8-CoA <=> H+ + NADH + 3-Oxo-OPC8-CoA  (cytosol)
   Genes: contig_1_990876_989896

27. rxn07685, EC 2.3.1.16
   Acetyl-CoA + OPC4-CoA <=> CoA + 3-Oxo-OPC6-CoA  (cytosol)
   Genes: contig_1_602206_603249 or contig_1_602161_602661

28. rxn07684, EC 1.1.1.35
   NAD + 3-Hydroxy-OPC6-CoA <=> H+ + NADH + 3-Oxo-OPC6-CoA  (cytosol)
   Genes: contig_1_990876_989896

29. rxn07689, EC 2.3.1.16
   Acetyl-CoA + (+)-7-Isojasmonic acid CoA <=> CoA + 3-Oxo-OPC4-CoA  (cytosol)
   Genes: contig_1_602206_603249 or contig_1_602161_602661

30. rxn07688, EC 1.1.1.35
   NAD + 3-Hydroxy-OPC4-CoA <=> H+ + NADH + 3-Oxo-OPC4-CoA  (cytosol)
   Genes: contig_1_990876_989896

31. rxn07727, EC 2.3.1.16
   Acetyl-CoA + (4Z,7Z,10Z,13Z,16Z,19Z)-Docosahexaenoyl-CoA <=> CoA + (6Z,9Z,12Z,15Z,18Z,21Z)-3-Oxotetracosahexa-6,9,12,15,18,21-enoyl-CoA  (cytosol)
   Genes: contig_1_602206_603249 or contig_1_602161_602661

32. rxn07743, EC 2.3.1.16
   Acetyl-CoA + (4Z,7Z,10Z,13Z,16Z)-Docosapentaenoyl-CoA <=> CoA + (6Z,9Z,12Z,15Z,18Z)-3-Oxotetracosapenta-6,9,12,15,18-enoyl-CoA  (cytosol)
   Genes: contig_1_602206_603249 or contig_1_602161_602661

33. 7-methyl-3-oxo-6-octenoyl-CoA:acetyl-CoA C-acyltransferase, EC 2.3.1.16
   CoA + 7-Methyl-3-oxo-6-octenoyl-CoA <=> Acetyl-CoA + 5-Methylhex-4-enoyl-CoA  (cytosol)
   Genes: contig_1_602206_603249 or contig_1_602161_602661

34. (2S,3S)-3-Hydroxy-2-methylbutanoyl-CoA hydro-liase, EC 4.2.1.17
   2-methyl-3-hydroxy-butyryl-CoA <=> H2O + Tiglyl-CoA  (cytosol)
   Genes: contig_1_990876_989896 and contig_1_1255121_1254363

35. Enoyl-CoA-hydratase-1, EC 4.2.1.17
   H+ + H2O + Tiglyl-CoA <=> 3-Hydroxy-2-methyl-butyryl-CoA  (cytosol)
   Genes: contig_1_990876_989896 and contig_1_1255121_1254363

36. (S)-3-Hydroxyisobutyryl-CoA hydro-lyase, EC 4.2.1.17
   H2O + Methacrylyl-CoA <=> (S)-3-Hydroxyisobutyryl-CoA  (cytosol)
   Genes: contig_1_990876_989896 and contig_1_1255121_1254363

37. (S)-3-Hydroxyhexadecanoyl-CoA hydro-lyase, EC 4.2.1.17
   (S)-3-Hydroxyhexadecanoyl-CoA <=> H2O + (2E)-Hexadecenoyl-CoA  (cytosol)
   Genes: contig_1_990876_989896 and contig_1_1255121_1254363

38. (S)-Hydroxydecanoyl-CoA hydro-lyase, EC 4.2.1.17
   (S)-Hydroxydecanoyl-CoA <=> H2O + (2E)-Decenoyl-CoA  (cytosol)
   Genes: contig_1_990876_989896 and contig_1_1255121_1254363

39. (S)-Hydroxyoctanoyl-CoA hydro-lyase, EC 4.2.1.17
   (S)-Hydroxyoctanoyl-CoA <=> H2O + (2E)-Octenoyl-CoA  (cytosol)
   Genes: contig_1_990876_989896 and contig_1_1255121_1254363

40. (S)-Hydroxyhexanoyl-CoA hydro-lyase, EC 4.2.1.17
   (S)-Hydroxyhexanoyl-CoA <=> H2O + (2E)-Hexenoyl-CoA  (cytosol)
   Genes: contig_1_990876_989896 and contig_1_1255121_1254363

41. cis,cis-3,6-Dodecadienoyl-CoA delta3-cis-delta2-trans-isomerase, EC 5.3.3.8
   cis,cis-3,6-Dodecadienoyl-CoA <=> trans,cis-Lauro-2,6-dienoyl-CoA  (cytosol)
   Genes: contig_1_990876_989896

42. 3alpha,7alpha,24-trihydroxy-5beta-cholestanoyl-CoA:NAD+ oxidoreductase, EC 1.1.1.35
   NAD + 3alpha,7alpha,24-Trihydroxy-5beta-cholestanoyl-CoA <=> H+ + NADH + 3alpha,7alpha-Dihydroxy-5beta-24-oxocholestanoyl-CoA  (cytosol)
   Genes: contig_1_990876_989896

43. acetyl-CoA C-acyltransferase, putative / 3-ketoacyl-CoA thiolase, putative, EC 2.3.1.16
   CoA + 3alpha,7alpha-Dihydroxy-5beta-24-oxocholestanoyl-CoA => Propionyl-CoA + Chenodeoxyglycocholoyl-CoA  (cytosol)
   Genes: contig_1_602206_603249 or contig_1_602161_602661

44. 3alpha,7alpha,12alpha,24-tetrahydroxy-5beta-cholestanoyl-CoA:NAD+ oxidoreductase, EC 1.1.1.35
   NAD + 3alpha,7alpha,12alpha,24-Tetrahydroxy-5beta-cholestanoyl-CoA <=> H+ + NADH + 3alpha,7alpha,12alpha-Trihydroxy-5beta-24-oxocholestanoyl-CoA  (cytosol)
   Genes: contig_1_990876_989896

45. 3alpha,7alpha,12alpha,24-tetrahydroxy-5beta-cholestanoyl-CoA:NAD+ oxidoreductase, EC 1.1.1.35
   NAD + (24R,25R)-3alpha,7alpha,12alpha,24-Tetrahydroxy-5beta-cholestan-26- oyl-CoA <=> H+ + NADH + 3alpha,7alpha,12alpha-Trihydroxy-5beta-24-oxocholestanoyl-CoA  (cytosol)
   Genes: contig_1_990876_989896

46. (3S)-3-Hydroxyacyl-CoA:NAD+ oxidoreductase, EC 1.1.1.35
   NAD + (Hydroxymethylphenyl)succinyl-CoA <=> H+ + NADH + Benzoylsuccinyl-CoA  (cytosol)
   Genes: contig_1_990876_989896

47. cis-2-Methyl-5-isopropylhexa-2,5-dienoyl-CoA hydro-lyase, EC 4.2.1.17
   H2O + cis-2-Methyl-5-isopropylhexa-2,5-dienoyl-CoA <=> 3-Hydroxy-2,6-dimethyl-5-methylene-heptanoyl-CoA  (cytosol)
   Genes: contig_1_990876_989896 and contig_1_1255121_1254363

48. trans-2-Methyl-5-isopropylhexa-2,5-dienoyl-CoA hydro-lyase, EC 4.2.1.17
   H2O + trans-2-Methyl-5-isopropylhexa-2,5-dienoyl-CoA <=> 3-Hydroxy-2,6-dimethyl-5-methylene-heptanoyl-CoA  (cytosol)
   Genes: contig_1_990876_989896 and contig_1_1255121_1254363

49. (S)-3-hydroxyacyl-CoA:NAD+ oxidoreductase, EC 1.1.1.35
   H+ + NADH + 3-Oxoadipyl-CoA => NAD + (3S)-3-Hydroxyadipyl-CoA  (cytosol)
   Genes: contig_1_990876_989896

50. (3S)-3-hydroxyacyl-CoA hydro-lyase, EC 4.2.1.17
   H2O + 5-Carboxy-2-pentenoyl-CoA <=> H+ + (3S)-3-Hydroxyadipyl-CoA  (cytosol)
   Genes: contig_1_990876_989896 and contig_1_1255121_1254363

51. (3S)-3-Hydroxyacyl-CoA hydro-lyase, EC 4.2.1.17
   (S)-3-Hydroxyacyl-CoA <=> H2O + trans-2-Enoyl-CoA  (cytosol)
   Genes: contig_1_990876_989896 and contig_1_1255121_1254363

52. (3R)-3-Hydroxyacyl-CoA hydro-lyase, EC 4.2.1.17
   (R)-3-Hydroxyacyl-CoA <=> H2O + cis-2,3-Dehydroacyl-CoA  (cytosol)
   Genes: contig_1_990876_989896 and contig_1_1255121_1254363

53. (S)-3-Hydroxycapryloyl-CoA 3-epimerase, EC 5.1.2.3
   (S)-3-Hydroxycapryloyl-CoA <=> (R)-3-Hydroxycapryloyl-CoA  (cytosol)
   Genes: contig_1_990876_989896

54. rxn07679, EC 4.2.1.17
   3-Hydroxy-OPC8-CoA <=> H2O + trans-2-Enoyl-OPC8-CoA  (cytosol)
   Genes: contig_1_990876_989896 and contig_1_1255121_1254363

55. rxn07683, EC 4.2.1.17
   3-Hydroxy-OPC6-CoA <=> H2O + trans-2-Enoyl-OPC6-CoA  (cytosol)
   Genes: contig_1_990876_989896 and contig_1_1255121_1254363

56. rxn07687, EC 4.2.1.17
   3-Hydroxy-OPC4-CoA <=> H2O + trans-2-Enoyl-OPC4-CoA  (cytosol)
   Genes: contig_1_990876_989896 and contig_1_1255121_1254363

57. 3-hydroxy-5-methylhex-4-enoyl-CoA hydro-lyase, EC 4.2.1.17
   H2O + (2E)-5-Methylhexa-2,4-dienoyl-CoA <=> 3-Hydroxy-5-methylhex-4-enoyl-CoA  (cytosol)
   Genes: contig_1_990876_989896 and contig_1_1255121_1254363

58. 3-hydroxy-5-methylhex-4-enoyl-CoA:NAD+ oxidoreductase, EC 1.1.1.35
   NAD + 3-Hydroxy-5-methylhex-4-enoyl-CoA <=> H+ + NADH + 5-Methyl-3-oxo-4-hexenoyl-CoA  (cytosol)
   Genes: contig_1_990876_989896

59. 3-hydroxyacyl-CoA dehydratase (3-hydroxyoctadecanoyl-CoA), EC 4.2.1.17
   (S)-3-Hydroxyoctadecanoyl-CoA <=> H2O + (2E)-Octadecenoyl-CoA  (cytosol)
   Genes: contig_1_990876_989896 and contig_1_1255121_1254363

60. 3-hydroxyacyl-CoA dehydrogenase (3-oxooctadecanoyl-CoA), EC 1.1.1.35
   NAD + (S)-3-Hydroxyoctadecanoyl-CoA => H+ + NADH + 3-Oxostearoyl-CoA  (cytosol)
   Genes: contig_1_990876_989896

61. 3-ketoacyl-CoA thiolase, EC 2.3.1.16
   CoA + 3-Oxostearoyl-CoA => H+ + Acetyl-CoA + Palmitoyl-CoA  (cytosol)
   Genes: contig_1_602206_603249 or contig_1_602161_602661

62. hexadecenoyl-coa cis-trans isomerization, EC 5.3.3.8
   Hexadecenoyl-CoA => H+ + (2E)-Hexadecenoyl-CoA  (cytosol)
   Genes: contig_1_990876_989896

63. Octadecenoyl-coa cis-trans isomerization, EC 5.3.3.8
   Octadecenoyl-CoA => (2E)-Octadecenoyl-CoA  (cytosol)
   Genes: contig_1_990876_989896

64. tetradecenoyl-coa cis-trans isomerization, EC 5.3.3.8
   Tetradecenoyl-CoA => H+ + (2E)-Tetradecenoyl-CoA  (cytosol)
   Genes: contig_1_990876_989896

65. Enoyl-CoA hydratase, EC 4.2.1.17
   H+ + H2O + Methacrylyl-CoA <=> 3-Hydroxyisobutyryl-CoA  (cytosol)
   Genes: contig_1_990876_989896 and contig_1_1255121_1254363

66. 3-Hydroxy-2-methylpropanoate:NAD+ oxidoreductase, EC 1.1.1.35
   NAD + (2R)-3-hydroxy-2-methylpropanoate <=> H+ + NADH + (2S)-2-methyl-3-oxopropanoate  (cytosol)
   Genes: contig_1_990876_989896 or contig_1_943239_942952

Genes: contig_1_602206_603249, contig_1_602161_602661, contig_1_990876_989896, contig_1_1255121_1254363, contig_1_943239_942952

Subsystem: fatty acid beta-oxidation I